2702.466 (emmamglass/bacterialvaginosis_interactions): Peptidoglycan biosynthesis
Organism: Gardnerella vaginalis
8 reactions and 5 genes.
The model file names no subsystems; reactions are grouped by the subsystem or pathway that their identifiers have in BiGG, VMH, KEGG or MetaCyc, so a group may be only a fragment of its pathway.
Gene identifiers with a prefix, such as gvh:HMPREF9231_1087, appear to be sequence matches in KEGG and can belong to other species.

- UDP-N-acetylmuramoyl-L-alanyl-D-glutamyl-L-lysine + ATP + Ala-Ala <-> UDP-N-acetylmuramoyl-L-alanyl-D-glutamyl-L-lysyl-D-alanyl-D-alanine + ADP + Phosphate + H+ in the cytosol. Udp-N-Acetylmuramoyl-L-Alanyl-D-Glutamyl-L-Lysine:Alanyl-D-Alanine Ligase (Adp-Forming) (EC 6.3.2.10), encoded by gvh:HMPREF9231_1087.
- Bactoprenyl diphosphate + H2O -> Undecaprenylphosphate + Phosphate + 2 H+ in the cytosol. Undecaprenyl-diphosphate phosphohydrolase (EC 3.6.1.27), encoded by lje:BUE77_02575.
- UDPMurAc(oyl-L-Ala-D-gamma-Glu-L-Lys-D-Ala-D-Ala) + Undecaprenylphosphate <-> MurAc(oyl-L-Ala-D-gamma-Glu-L-Lys-D-Ala-D-Ala)-diphospho- undecaprenol + UMP in the cytosol. Udpmurac(Oyl-L-Ala-D-Gamma-Glu-L-Lys-D-Ala-D-Ala):Undecaprenyl-Phosphate Phospho-N-Acetylmuramoyl-Pentapeptide-Transferase (EC 2.7.8.13), encoded by gvh:HMPREF9231_1086.
- Undecaprenylphosphate + UDP-N-acetylmuramoyl-L-alanyl-D-glutamyl-6-carboxy-L-lysyl-D-alanyl- D-alanine <-> UMP + Undecaprenyl-diphospho-N-acetylmuramoyl-L-alanyl-D-glutamyl-meso-2-6-diaminopimeloyl-D-alanyl-D-alanine in the cytosol. Udp-N-Acetylmuramoyl-L-Alanyl-Gamma-D-Glutamyl-Meso-2,6-Diaminopimeloyl-D-Alanyl-D-Alanine:Undecaprenyl-Phosphate Phospho-N-Acetylmuramoyl-Pentapeptide-Transferase (EC 2.7.8.13), encoded by gvh:HMPREF9231_1086.
- Undecaprenyl-diphospho-N-acetylmuramoyl-L-alanyl-D-glutamyl-meso-2-6-diaminopimeloyl-D-alanyl-D-alanine + UDP-N-acetylglucosamine <-> Undecaprenyl-diphospho-N-acetylmuramoyl--N-acetylglucosamine-L-ala-D-glu-meso-2-6-diaminopimeloyl-D-ala-D-ala + UDP in the cytosol. Udp-N-Acetyl-D-Glucosamine:Undecaprenyl-Diphospho-N-Acetylmuramoyl-L-Alanyl-Gamma-D-Glutamyl-Meso-2,6-Diaminopimeloyl-D-Alanyl-D-Alanine 4-Beta-N-Acetylglucosaminlytransferase (EC 2.4.1.227), encoded by lxy:O159_16300 or gvh:HMPREF9231_1083.
- MurAc(oyl-L-Ala-D-gamma-Glu-L-Lys-D-Ala-D-Ala)-diphospho- undecaprenol + UDP-N-acetylglucosamine <-> Undecaprenyl-diphospho-N-acetylmuramoyl-(N-acetylglucosamine)-L-alanyl-gamma-D-glutamyl-L-lysyl-D-alanyl-D-alanine + UDP in the cytosol. Udp-N-Acetyl-D-Glucosamine:N-Acetyl-Alpha-D-Muramyl(Oyl-L-Ala-Gamma-D-Glu-L-Lys-D-Ala-D-Ala)-Diphosphoundecaprenol 4-Beta-N-Acetylglucosaminlytransferase (EC 2.4.1.227), encoded by lxy:O159_16300 or gvh:HMPREF9231_1083.
- ATP + L-Lysine + UDP-N-acetylmuramoyl-L-alanyl-D-glutamate -> UDP-N-acetylmuramoyl-L-alanyl-gamma-D-glutamyl-L-lysine + ADP + Phosphate + H+ in the cytosol. UDP-N-acetylmuramoyl-L-alanyl-D-glutamate:L-lysine ligase (EC 6.3.2.7), no gene assigned.
- UDP-N-acetylmuramoyl-L-alanyl-gamma-D-glutamyl-L-lysine + ATP + Ala-Ala -> UDPMurAc(oyl-L-Ala-D-gamma-Glu-L-Lys-D-Ala-D-Ala) + ADP + Phosphate + H+ in the cytosol. UDP-N-acetylmuramoyl-L-alanyl-D-glutamyl-L-lysine:alanyl-D-alanine (EC 6.3.2.10), no gene assigned.